Aminosugar metabolism in Limosilactobacillus reuteri MM4-1A
Subsystem of Lactobacillus_reuteri_MM4_1A_ (opencobra/cobratoolbox), a genome-scale metabolic model of Limosilactobacillus reuteri MM4-1A. It holds 8 reactions and 9 genes.

reaction | equation | compartment | EC | gene rule | PMID
UDP-N-acetylglucosamine diphosphorylase | H+ + UTP + N-Acetyl-D-glucosamine 1-phosphate => Diphosphate + UDP-N-acetyl-alpha-D-glucosamine(2-) | cytosol | 2.7.7.23 | 548485.3.peg.1407 | -
UDP-N-acetylglucosamine 2-epimerase | UDP-N-acetyl-alpha-D-glucosamine(2-) <=> UDP-N-acetyl-D-mannosamine | cytosol | 5.1.3.14 | 548485.3.peg.1703 or 548485.3.peg.874 | -
UDP-N-acetyl-D-glucosamine 2-epimerase (Hydrolysis) | H2O + UDP-N-acetyl-alpha-D-glucosamine(2-) <=> H+ + UDP + N-acetyl-D-mannosamine | cytosol | 3.2.1.183, 5.1.3.14, 5.1.3.7 | 548485.3.peg.1703 or 548485.3.peg.874 | -
UDP-N-acetylglucosamine 4-epimerase | UDP-N-acetyl-alpha-D-glucosamine(2-) <=> UDP-N-acetyl-D-galactosamine(2-) | cytosol | 5.1.3.2, 5.1.3.7 | 548485.3.peg.1676 | -
UDP-N-acetylglucosamine 1-carboxyvinyltransferase (EC 2.5.1.7) | Phosphoenolpyruvate + UDP-N-acetyl-alpha-D-glucosamine(2-) <=> phosphate + UDP-N-acetyl-3-O-(1-carboxyvinyl)-D-glucosamine | cytosol | 2.5.1.7 | 548485.3.peg.1416 or 548485.3.peg.646 | -
UDPgalactopyranose mutase | UDP-D-galactose(2-) => UDP-D-galacto-1,4-furanose | cytosol | 5.4.99.9 | 548485.3.peg.889 | -
glucosamine-6-phosphate deaminase | H2O + D-Glucosamine 6-phosphate => Ammonium + D-Fructose 6-phosphate | cytosol | 3.5.99.6 | 548485.3.peg.967 | -
glutamine-fructose-6-phosphate transaminase | L-glutamine + D-Fructose 6-phosphate => L-glutamate(1-) + D-Glucosamine 6-phosphate | cytosol | 2.6.1.16 | 548485.3.peg.588 | -